One subsystem of SGB_006 (petemeng/metagenomics-best-practices), a genome-scale metabolic model of an organism or community that the file does not name: 16 reactions and 5 genes.

1. ATP:2'-deoxy-5-hydroxymethylcytidine-5'-diphosphate phosphotransferase, EC 2.7.4.6
   ATP + 2'-Deoxy-5-hydroxymethylcytidine-5'-diphosphate ⇌ ADP + 2'-Deoxy-5-hydroxymethylcytidine-5'-triphosphate  (cytosol)
   Genes: SGB_006__k141_16279_6 or SGB_006__k141_38173_3

2. ATP:UDP phosphotransferase, EC 2.7.4.6
   ATP + UDP ⇌ ADP + UTP  (cytosol)
   Genes: SGB_006__k141_16279_6 or SGB_006__k141_38173_3

3. ATP:GDP phosphotransferase, EC 2.7.4.6
   ATP + GDP ⇌ ADP + GTP  (cytosol)
   Genes: SGB_006__k141_16279_6 or SGB_006__k141_38173_3

4. ATP:nucleoside-diphosphate phosphotransferase, EC 2.7.4.6
   ATP + NDP ⇌ ADP + NTP  (cytosol)
   Genes: SGB_006__k141_16279_6 or SGB_006__k141_38173_3

5. ATP:GMP phosphotransferase, EC 2.7.4.8
   H+ + ATP + GMP ⇌ ADP + GDP  (cytosol)
   Genes: SGB_006__k141_45418_9

6. ATP:CDP phosphotransferase, EC 2.7.4.6
   ATP + CDP ⇌ ADP + CTP  (cytosol)
   Genes: SGB_006__k141_16279_6 or SGB_006__k141_38173_3

7. ATP:IDP phosphotransferase, EC 2.7.4.6
   ATP + IDP ⇌ ADP + ITP  (cytosol)
   Genes: SGB_006__k141_16279_6 or SGB_006__k141_38173_3

8. IMP:NAD+ oxidoreductase, EC 1.1.1.205
   H2O + NAD + IMP ⇌ H+ + NADH + XMP  (cytosol)
   Genes: SGB_006__k141_29852_15

9. ATP:dADP phosphotransferase, EC 2.7.4.6
   ATP + dADP ⇌ ADP + dATP  (cytosol)
   Genes: SGB_006__k141_16279_6 or SGB_006__k141_38173_3

10. ATP:(d)GMP phosphotransferase, EC 2.7.4.8
   H+ + ATP + dGMP ⇌ ADP + dGDP  (cytosol)
   Genes: SGB_006__k141_11894_4 or SGB_006__k141_45418_9

11. ATP:dGDP phosphotransferase, EC 2.7.4.6
   ATP + dGDP ⇌ ADP + dGTP  (cytosol)
   Genes: SGB_006__k141_16279_6 or SGB_006__k141_38173_3

12. ATP:dTDP phosphotransferase, EC 2.7.4.6
   ATP + dTDP ⇌ ADP + TTP  (cytosol)
   Genes: SGB_006__k141_16279_6 or SGB_006__k141_38173_3

13. ATP:dCDP phosphotransferase, EC 2.7.4.6
   ATP + dCDP ⇌ ADP + dCTP  (cytosol)
   Genes: SGB_006__k141_16279_6 or SGB_006__k141_38173_3

14. ATP:dUDP phosphotransferase, EC 2.7.4.6
   ATP + dUDP ⇌ ADP + dUTP  (cytosol)
   Genes: SGB_006__k141_16279_6 or SGB_006__k141_38173_3

15. ATP:dIDP phosphotransferase, EC 2.7.4.6
   ATP + dIDP ⇌ ADP + dITP  (cytosol)
   Genes: SGB_006__k141_16279_6 or SGB_006__k141_38173_3

16. 6-thioinosine 5'-monophosphate:NAD+ oxidoreductase, EC 1.1.1.205
   H2O + NAD + 6-Thioinosine 5'-monophosphate ⇌ H+ + NADH + 6-Thioxanthine 5'-monophosphate  (cytosol)
   Genes: SGB_006__k141_29852_15

Genes: SGB_006__k141_16279_6, SGB_006__k141_38173_3, SGB_006__k141_45418_9, SGB_006__k141_29852_15, SGB_006__k141_11894_4

Subsystem: guanosine ribonucleotides de novo biosynthesis